Lipase member H (gene LIPH, UniProt Q8WWY8, HMDBP07317, locus 3q27); also called LPD lipase-related protein, Membrane-associated phosphatidic acid-selective phospholipase A1-alpha, Phospholipase A1 member B, mPA-PLA1 alpha (part 8 of 11)

Organism: Homo sapiens

Associated metabolites:
PA(22:2(13Z,16Z)/18:4(6Z,9Z,12Z,15Z)); PA(22:2(13Z,16Z)/20:0); PA(22:2(13Z,16Z)/20:1(11Z)); PA(22:2(13Z,16Z)/20:2(11Z,14Z)); PA(22:2(13Z,16Z)/20:3(5Z,11Z,14Z)-O(8,9)); PA(22:2(13Z,16Z)/20:3(5Z,8Z,11Z)); PA(22:2(13Z,16Z)/20:3(5Z,8Z,11Z)-O(14R,15S)); PA(22:2(13Z,16Z)/20:3(5Z,8Z,14Z)-O(11S,12R)); PA(22:2(13Z,16Z)/20:3(6,8,11)-OH(5)); PA(22:2(13Z,16Z)/20:3(8Z,11Z,14Z)); PA(22:2(13Z,16Z)/20:3(8Z,11Z,14Z)-2OH(5,6)); PA(22:2(13Z,16Z)/20:3(8Z,11Z,14Z)-O(5,6)); PA(22:2(13Z,16Z)/20:4(5E,8Z,12Z,14Z)-OH(11R)); PA(22:2(13Z,16Z)/20:4(5Z,7E,11Z,14Z)-OH(9)); PA(22:2(13Z,16Z)/20:4(5Z,8Z,10E,14Z)-OH(12S)); PA(22:2(13Z,16Z)/20:4(5Z,8Z,11Z,13E)+=O(15)); PA(22:2(13Z,16Z)/20:4(5Z,8Z,11Z,13E)-OH(15S)); PA(22:2(13Z,16Z)/20:4(5Z,8Z,11Z,14Z)); PA(22:2(13Z,16Z)/20:4(5Z,8Z,11Z,14Z)-OH(16R)); PA(22:2(13Z,16Z)/20:4(5Z,8Z,11Z,14Z)-OH(17)); PA(22:2(13Z,16Z)/20:4(5Z,8Z,11Z,14Z)-OH(18R)); PA(22:2(13Z,16Z)/20:4(5Z,8Z,11Z,14Z)-OH(19S)); PA(22:2(13Z,16Z)/20:4(5Z,8Z,11Z,14Z)-OH(20)); PA(22:2(13Z,16Z)/20:4(6E,8Z,11Z,13E)-2OH(5S,15S)); PA(22:2(13Z,16Z)/20:4(6E,8Z,11Z,14Z)+=O(5)); PA(22:2(13Z,16Z)/20:4(6E,8Z,11Z,14Z)-OH(5S)); PA(22:2(13Z,16Z)/20:4(6Z,8E,10E,14Z)-2OH(5S,12R)); PA(22:2(13Z,16Z)/20:4(7E,9E,11Z,13E)-3OH(5S,6R,15S)); PA(22:2(13Z,16Z)/20:4(8Z,11Z,14Z,17Z)); PA(22:2(13Z,16Z)/20:4(8Z,11Z,14Z,17Z)-2OH(5S,6R)); PA(22:2(13Z,16Z)/20:5(5Z,8Z,10E,14Z,17Z)-OH(12)); PA(22:2(13Z,16Z)/20:5(5Z,8Z,11Z,14Z,16E)-OH(18)); PA(22:2(13Z,16Z)/20:5(5Z,8Z,11Z,14Z,16E)-OH(18R)); PA(22:2(13Z,16Z)/20:5(5Z,8Z,11Z,14Z,17Z)); PA(22:2(13Z,16Z)/20:5(6E,8Z,11Z,14Z,17Z)-OH(5)); PA(22:2(13Z,16Z)/20:5(7Z,9Z,11E,13E,17Z)-3OH(5,6,15)); PA(22:2(13Z,16Z)/22:0); PA(22:2(13Z,16Z)/22:1(13Z)); PA(22:2(13Z,16Z)/22:2(13Z,16Z)); PA(22:2(13Z,16Z)/22:4(7Z,10Z,13Z,16Z)); PA(22:2(13Z,16Z)/22:5(4Z,7Z,10Z,13Z,16Z)); PA(22:2(13Z,16Z)/22:5(4Z,7Z,10Z,13Z,19Z)-O(16,17)); PA(22:2(13Z,16Z)/22:5(7Z,10Z,13Z,16Z,19Z)); PA(22:2(13Z,16Z)/22:6(4Z,7Z,10Z,12E,16Z,19Z)-OH(14)); PA(22:2(13Z,16Z)/22:6(4Z,7Z,10Z,13E,15E,19Z)-OH(17)); PA(22:2(13Z,16Z)/22:6(4Z,7Z,10Z,13Z,16Z,19Z)); PA(22:2(13Z,16Z)/22:6(4Z,7Z,11E,13Z,15E,19Z)-2OH(10S,17)); PA(22:2(13Z,16Z)/22:6(4Z,8Z,10Z,13Z,16Z,19Z)-OH(7)); PA(22:2(13Z,16Z)/22:6(5Z,7Z,10Z,13Z,16Z,19Z)-OH(4)); PA(22:2(13Z,16Z)/22:6(5Z,8E,10Z,13Z,15E,19Z)-2OH(7S, 17S)); PA(22:2(13Z,16Z)/24:0); PA(22:2(13Z,16Z)/24:1(15Z)); PA(22:2(13Z,16Z)/5-iso PGF2VI); PA(22:2(13Z,16Z)/6 keto-PGF1alpha); PA(22:2(13Z,16Z)/LTE4); PA(22:2(13Z,16Z)/PGD1); PA(22:2(13Z,16Z)/PGD2); PA(22:2(13Z,16Z)/PGE1); PA(22:2(13Z,16Z)/PGE2); PA(22:2(13Z,16Z)/PGF1alpha); PA(22:2(13Z,16Z)/PGF2alpha); PA(22:2(13Z,16Z)/PGJ2); PA(22:2(13Z,16Z)/TXB2); PA(22:4(7Z,10Z,13Z,16Z)/14:0); PA(22:4(7Z,10Z,13Z,16Z)/14:1(9Z)); PA(22:4(7Z,10Z,13Z,16Z)/15:0); PA(22:4(7Z,10Z,13Z,16Z)/16:0); PA(22:4(7Z,10Z,13Z,16Z)/16:1(9Z)); PA(22:4(7Z,10Z,13Z,16Z)/18:0); PA(22:4(7Z,10Z,13Z,16Z)/18:1(11Z)); PA(22:4(7Z,10Z,13Z,16Z)/18:1(12Z)-2OH(9,10)); PA(22:4(7Z,10Z,13Z,16Z)/18:1(12Z)-O(9S,10R)); PA(22:4(7Z,10Z,13Z,16Z)/18:1(9Z)); PA(22:4(7Z,10Z,13Z,16Z)/18:1(9Z)-O(12,13)); PA(22:4(7Z,10Z,13Z,16Z)/18:2(10E,12Z)+=O(9)); PA(22:4(7Z,10Z,13Z,16Z)/18:2(9Z,11E)+=O(13)); PA(22:4(7Z,10Z,13Z,16Z)/18:2(9Z,12Z)); PA(22:4(7Z,10Z,13Z,16Z)/18:3(10,12,15)-OH(9)); PA(22:4(7Z,10Z,13Z,16Z)/18:3(6Z,9Z,12Z)); PA(22:4(7Z,10Z,13Z,16Z)/18:3(9,11,15)-OH(13)); PA(22:4(7Z,10Z,13Z,16Z)/18:3(9Z,12Z,15Z)); PA(22:4(7Z,10Z,13Z,16Z)/18:4(6Z,9Z,12Z,15Z)); PA(22:4(7Z,10Z,13Z,16Z)/20:0); PA(22:4(7Z,10Z,13Z,16Z)/20:1(11Z)); PA(22:4(7Z,10Z,13Z,16Z)/20:2(11Z,14Z)); PA(22:4(7Z,10Z,13Z,16Z)/20:3(5Z,11Z,14Z)-O(8,9)); PA(22:4(7Z,10Z,13Z,16Z)/20:3(5Z,8Z,11Z)); PA(22:4(7Z,10Z,13Z,16Z)/20:3(5Z,8Z,11Z)-O(14R,15S)); PA(22:4(7Z,10Z,13Z,16Z)/20:3(5Z,8Z,14Z)-O(11S,12R)); PA(22:4(7Z,10Z,13Z,16Z)/20:3(6,8,11)-OH(5)); PA(22:4(7Z,10Z,13Z,16Z)/20:3(8Z,11Z,14Z)); PA(22:4(7Z,10Z,13Z,16Z)/20:3(8Z,11Z,14Z)-2OH(5,6)); PA(22:4(7Z,10Z,13Z,16Z)/20:3(8Z,11Z,14Z)-O(5,6)); PA(22:4(7Z,10Z,13Z,16Z)/20:4(5E,8Z,12Z,14Z)-OH(11R)); PA(22:4(7Z,10Z,13Z,16Z)/20:4(5Z,7E,11Z,14Z)-OH(9)); PA(22:4(7Z,10Z,13Z,16Z)/20:4(5Z,8Z,10E,14Z)-OH(12S)); PA(22:4(7Z,10Z,13Z,16Z)/20:4(5Z,8Z,11Z,13E)+=O(15)); PA(22:4(7Z,10Z,13Z,16Z)/20:4(5Z,8Z,11Z,13E)-OH(15S)); PA(22:4(7Z,10Z,13Z,16Z)/20:4(5Z,8Z,11Z,14Z)); PA(22:4(7Z,10Z,13Z,16Z)/20:4(5Z,8Z,11Z,14Z)-OH(16R)); PA(22:4(7Z,10Z,13Z,16Z)/20:4(5Z,8Z,11Z,14Z)-OH(17)); PA(22:4(7Z,10Z,13Z,16Z)/20:4(5Z,8Z,11Z,14Z)-OH(18R)); PA(22:4(7Z,10Z,13Z,16Z)/20:4(5Z,8Z,11Z,14Z)-OH(19S)); PA(22:4(7Z,10Z,13Z,16Z)/20:4(5Z,8Z,11Z,14Z)-OH(20)); PA(22:4(7Z,10Z,13Z,16Z)/20:4(6E,8Z,11Z,13E)-2OH(5S,15S)); PA(22:4(7Z,10Z,13Z,16Z)/20:4(6E,8Z,11Z,14Z)+=O(5)); PA(22:4(7Z,10Z,13Z,16Z)/20:4(6E,8Z,11Z,14Z)-OH(5S)); PA(22:4(7Z,10Z,13Z,16Z)/20:4(6Z,8E,10E,14Z)-2OH(5S,12R)); PA(22:4(7Z,10Z,13Z,16Z)/20:4(7E,9E,11Z,13E)-3OH(5S,6R,15S)); PA(22:4(7Z,10Z,13Z,16Z)/20:4(8Z,11Z,14Z,17Z)); PA(22:4(7Z,10Z,13Z,16Z)/20:4(8Z,11Z,14Z,17Z)-2OH(5S,6R)); PA(22:4(7Z,10Z,13Z,16Z)/20:5(5Z,8Z,10E,14Z,17Z)-OH(12)); PA(22:4(7Z,10Z,13Z,16Z)/20:5(5Z,8Z,11Z,14Z,16E)-OH(18)); PA(22:4(7Z,10Z,13Z,16Z)/20:5(5Z,8Z,11Z,14Z,16E)-OH(18R)); PA(22:4(7Z,10Z,13Z,16Z)/20:5(5Z,8Z,11Z,14Z,17Z)); PA(22:4(7Z,10Z,13Z,16Z)/20:5(6E,8Z,11Z,14Z,17Z)-OH(5)); PA(22:4(7Z,10Z,13Z,16Z)/20:5(7Z,9Z,11E,13E,17Z)-3OH(5,6,15)); PA(22:4(7Z,10Z,13Z,16Z)/22:0); PA(22:4(7Z,10Z,13Z,16Z)/22:1(13Z)); PA(22:4(7Z,10Z,13Z,16Z)/22:2(13Z,16Z)); PA(22:4(7Z,10Z,13Z,16Z)/22:4(7Z,10Z,13Z,16Z)); PA(22:4(7Z,10Z,13Z,16Z)/22:5(4Z,7Z,10Z,13Z,16Z)); PA(22:4(7Z,10Z,13Z,16Z)/22:5(4Z,7Z,10Z,13Z,19Z)-O(16,17)); PA(22:4(7Z,10Z,13Z,16Z)/22:5(7Z,10Z,13Z,16Z,19Z)); PA(22:4(7Z,10Z,13Z,16Z)/22:6(4Z,7Z,10Z,12E,16Z,19Z)-OH(14)); PA(22:4(7Z,10Z,13Z,16Z)/22:6(4Z,7Z,10Z,13E,15E,19Z)-OH(17)); PA(22:4(7Z,10Z,13Z,16Z)/22:6(4Z,7Z,10Z,13Z,16Z,19Z)); PA(22:4(7Z,10Z,13Z,16Z)/22:6(4Z,7Z,11E,13Z,15E,19Z)-2OH(10S,17)); PA(22:4(7Z,10Z,13Z,16Z)/22:6(4Z,8Z,10Z,13Z,16Z,19Z)-OH(7)); PA(22:4(7Z,10Z,13Z,16Z)/22:6(5Z,7Z,10Z,13Z,16Z,19Z)-OH(4)); PA(22:4(7Z,10Z,13Z,16Z)/22:6(5Z,8E,10Z,13Z,15E,19Z)-2OH(7S, 17S)); PA(22:4(7Z,10Z,13Z,16Z)/24:0); PA(22:4(7Z,10Z,13Z,16Z)/24:1(15Z)); PA(22:4(7Z,10Z,13Z,16Z)/5-iso PGF2VI); PA(22:4(7Z,10Z,13Z,16Z)/6 keto-PGF1alpha); PA(22:4(7Z,10Z,13Z,16Z)/LTE4); PA(22:4(7Z,10Z,13Z,16Z)/PGD1); PA(22:4(7Z,10Z,13Z,16Z)/PGD2); PA(22:4(7Z,10Z,13Z,16Z)/PGE1); PA(22:4(7Z,10Z,13Z,16Z)/PGE2); PA(22:4(7Z,10Z,13Z,16Z)/PGF1alpha); PA(22:4(7Z,10Z,13Z,16Z)/PGF2alpha); PA(22:4(7Z,10Z,13Z,16Z)/PGJ2); PA(22:4(7Z,10Z,13Z,16Z)/TXB2); PA(22:5(4Z,7Z,10Z,13Z,16Z)/14:0); PA(22:5(4Z,7Z,10Z,13Z,16Z)/14:1(9Z)); PA(22:5(4Z,7Z,10Z,13Z,16Z)/15:0); PA(22:5(4Z,7Z,10Z,13Z,16Z)/16:0); PA(22:5(4Z,7Z,10Z,13Z,16Z)/16:1(9Z)); PA(22:5(4Z,7Z,10Z,13Z,16Z)/18:0); PA(22:5(4Z,7Z,10Z,13Z,16Z)/18:1(11Z)); PA(22:5(4Z,7Z,10Z,13Z,16Z)/18:1(12Z)-2OH(9,10)); PA(22:5(4Z,7Z,10Z,13Z,16Z)/18:1(12Z)-O(9S,10R)); PA(22:5(4Z,7Z,10Z,13Z,16Z)/18:1(9Z)); PA(22:5(4Z,7Z,10Z,13Z,16Z)/18:1(9Z)-O(12,13)); PA(22:5(4Z,7Z,10Z,13Z,16Z)/18:2(10E,12Z)+=O(9)); PA(22:5(4Z,7Z,10Z,13Z,16Z)/18:2(9Z,11E)+=O(13)); PA(22:5(4Z,7Z,10Z,13Z,16Z)/18:2(9Z,12Z)); PA(22:5(4Z,7Z,10Z,13Z,16Z)/18:3(10,12,15)-OH(9)); PA(22:5(4Z,7Z,10Z,13Z,16Z)/18:3(6Z,9Z,12Z)); PA(22:5(4Z,7Z,10Z,13Z,16Z)/18:3(9,11,15)-OH(13)); PA(22:5(4Z,7Z,10Z,13Z,16Z)/18:3(9Z,12Z,15Z)); PA(22:5(4Z,7Z,10Z,13Z,16Z)/18:4(6Z,9Z,12Z,15Z)); PA(22:5(4Z,7Z,10Z,13Z,16Z)/20:0); PA(22:5(4Z,7Z,10Z,13Z,16Z)/20:1(11Z)); PA(22:5(4Z,7Z,10Z,13Z,16Z)/20:2(11Z,14Z)); PA(22:5(4Z,7Z,10Z,13Z,16Z)/20:3(5Z,11Z,14Z)-O(8,9)); PA(22:5(4Z,7Z,10Z,13Z,16Z)/20:3(5Z,8Z,11Z)); PA(22:5(4Z,7Z,10Z,13Z,16Z)/20:3(5Z,8Z,11Z)-O(14R,15S)); PA(22:5(4Z,7Z,10Z,13Z,16Z)/20:3(5Z,8Z,14Z)-O(11S,12R)); PA(22:5(4Z,7Z,10Z,13Z,16Z)/20:3(6,8,11)-OH(5)); PA(22:5(4Z,7Z,10Z,13Z,16Z)/20:3(8Z,11Z,14Z)); PA(22:5(4Z,7Z,10Z,13Z,16Z)/20:3(8Z,11Z,14Z)-2OH(5,6)); PA(22:5(4Z,7Z,10Z,13Z,16Z)/20:3(8Z,11Z,14Z)-O(5,6)); PA(22:5(4Z,7Z,10Z,13Z,16Z)/20:4(5E,8Z,12Z,14Z)-OH(11R)); PA(22:5(4Z,7Z,10Z,13Z,16Z)/20:4(5Z,7E,11Z,14Z)-OH(9)); PA(22:5(4Z,7Z,10Z,13Z,16Z)/20:4(5Z,8Z,10E,14Z)-OH(12S)); PA(22:5(4Z,7Z,10Z,13Z,16Z)/20:4(5Z,8Z,11Z,13E)+=O(15)); PA(22:5(4Z,7Z,10Z,13Z,16Z)/20:4(5Z,8Z,11Z,13E)-OH(15S)); PA(22:5(4Z,7Z,10Z,13Z,16Z)/20:4(5Z,8Z,11Z,14Z)); PA(22:5(4Z,7Z,10Z,13Z,16Z)/20:4(5Z,8Z,11Z,14Z)-OH(16R)); PA(22:5(4Z,7Z,10Z,13Z,16Z)/20:4(5Z,8Z,11Z,14Z)-OH(18R)); PA(22:5(4Z,7Z,10Z,13Z,16Z)/20:4(5Z,8Z,11Z,14Z)-OH(19S)); PA(22:5(4Z,7Z,10Z,13Z,16Z)/20:4(5Z,8Z,11Z,14Z)-OH(20)); PA(22:5(4Z,7Z,10Z,13Z,16Z)/20:4(6E,8Z,11Z,13E)-2OH(5S,15S)); PA(22:5(4Z,7Z,10Z,13Z,16Z)/20:4(6E,8Z,11Z,14Z)+=O(5)); PA(22:5(4Z,7Z,10Z,13Z,16Z)/20:4(6E,8Z,11Z,14Z)-OH(5S)); PA(22:5(4Z,7Z,10Z,13Z,16Z)/20:4(6Z,8E,10E,14Z)-2OH(5S,12R)); PA(22:5(4Z,7Z,10Z,13Z,16Z)/20:4(7E,9E,11Z,13E)-3OH(5S,6R,15S)); PA(22:5(4Z,7Z,10Z,13Z,16Z)/20:4(8Z,11Z,14Z,17Z)); PA(22:5(4Z,7Z,10Z,13Z,16Z)/20:4(8Z,11Z,14Z,17Z)-2OH(5S,6R)); PA(22:5(4Z,7Z,10Z,13Z,16Z)/20:5(5Z,8Z,10E,14Z,17Z)-OH(12)); PA(22:5(4Z,7Z,10Z,13Z,16Z)/20:5(5Z,8Z,11Z,14Z,16E)-OH(18)); PA(22:5(4Z,7Z,10Z,13Z,16Z)/20:5(5Z,8Z,11Z,14Z,16E)-OH(18R)); PA(22:5(4Z,7Z,10Z,13Z,16Z)/20:5(5Z,8Z,11Z,14Z,17Z)); PA(22:5(4Z,7Z,10Z,13Z,16Z)/20:5(6E,8Z,11Z,14Z,17Z)-OH(5)); PA(22:5(4Z,7Z,10Z,13Z,16Z)/20:5(7Z,9Z,11E,13E,17Z)-3OH(5,6,15)); PA(22:5(4Z,7Z,10Z,13Z,16Z)/22:0); PA(22:5(4Z,7Z,10Z,13Z,16Z)/22:1(13Z)); PA(22:5(4Z,7Z,10Z,13Z,16Z)/22:2(13Z,16Z)); PA(22:5(4Z,7Z,10Z,13Z,16Z)/22:4(7Z,10Z,13Z,16Z)); PA(22:5(4Z,7Z,10Z,13Z,16Z)/22:5(4Z,7Z,10Z,13Z,16Z)); PA(22:5(4Z,7Z,10Z,13Z,16Z)/22:5(4Z,7Z,10Z,13Z,19Z)-O(16,17)); PA(22:5(4Z,7Z,10Z,13Z,16Z)/22:5(7Z,10Z,13Z,16Z,19Z)); PA(22:5(4Z,7Z,10Z,13Z,16Z)/22:6(4Z,7Z,10Z,12E,16Z,19Z)-OH(14)); PA(22:5(4Z,7Z,10Z,13Z,16Z)/22:6(4Z,7Z,10Z,13E,15E,19Z)-OH(17)); PA(22:5(4Z,7Z,10Z,13Z,16Z)/22:6(4Z,7Z,10Z,13Z,16Z,19Z)); PA(22:5(4Z,7Z,10Z,13Z,16Z)/22:6(4Z,7Z,11E,13Z,15E,19Z)-2OH(10S,17)); PA(22:5(4Z,7Z,10Z,13Z,16Z)/22:6(4Z,8Z,10Z,13Z,16Z,19Z)-OH(7)); PA(22:5(4Z,7Z,10Z,13Z,16Z)/22:6(5Z,7Z,10Z,13Z,16Z,19Z)-OH(4)); PA(22:5(4Z,7Z,10Z,13Z,16Z)/22:6(5Z,8E,10Z,13Z,15E,19Z)-2OH(7S, 17S)); PA(22:5(4Z,7Z,10Z,13Z,16Z)/24:0); PA(22:5(4Z,7Z,10Z,13Z,16Z)/24:1(15Z)); PA(22:5(4Z,7Z,10Z,13Z,16Z)/5-iso PGF2VI); PA(22:5(4Z,7Z,10Z,13Z,16Z)/6 keto-PGF1alpha); PA(22:5(4Z,7Z,10Z,13Z,16Z)/LTE4); PA(22:5(4Z,7Z,10Z,13Z,16Z)/PGD1); PA(22:5(4Z,7Z,10Z,13Z,16Z)/PGD2); PA(22:5(4Z,7Z,10Z,13Z,16Z)/PGE1); PA(22:5(4Z,7Z,10Z,13Z,16Z)/PGE2); PA(22:5(4Z,7Z,10Z,13Z,16Z)/PGF1alpha); PA(22:5(4Z,7Z,10Z,13Z,16Z)/PGF2alpha); PA(22:5(4Z,7Z,10Z,13Z,16Z)/PGJ2); PA(22:5(4Z,7Z,10Z,13Z,16Z)/TXB2); PA(22:5(4Z,7Z,10Z,13Z,19Z)-O(16,17)/10:0); PA(22:5(4Z,7Z,10Z,13Z,19Z)-O(16,17)/12:0); PA(22:5(4Z,7Z,10Z,13Z,19Z)-O(16,17)/13:0); PA(22:5(4Z,7Z,10Z,13Z,19Z)-O(16,17)/14:0); PA(22:5(4Z,7Z,10Z,13Z,19Z)-O(16,17)/14:1(9Z)); PA(22:5(4Z,7Z,10Z,13Z,19Z)-O(16,17)/15:0); PA(22:5(4Z,7Z,10Z,13Z,19Z)-O(16,17)/16:0); PA(22:5(4Z,7Z,10Z,13Z,19Z)-O(16,17)/16:1(9Z)); PA(22:5(4Z,7Z,10Z,13Z,19Z)-O(16,17)/17:0); PA(22:5(4Z,7Z,10Z,13Z,19Z)-O(16,17)/18:0); PA(22:5(4Z,7Z,10Z,13Z,19Z)-O(16,17)/18:1(11Z)); PA(22:5(4Z,7Z,10Z,13Z,19Z)-O(16,17)/18:1(9Z)); PA(22:5(4Z,7Z,10Z,13Z,19Z)-O(16,17)/18:2(9Z,11Z)); PA(22:5(4Z,7Z,10Z,13Z,19Z)-O(16,17)/18:2(9Z,12Z)); PA(22:5(4Z,7Z,10Z,13Z,19Z)-O(16,17)/18:3(6Z,9Z,12Z)); PA(22:5(4Z,7Z,10Z,13Z,19Z)-O(16,17)/18:3(9Z,12Z,15Z)); PA(22:5(4Z,7Z,10Z,13Z,19Z)-O(16,17)/18:4(6Z,9Z,12Z,15Z)); PA(22:5(4Z,7Z,10Z,13Z,19Z)-O(16,17)/19:0); PA(22:5(4Z,7Z,10Z,13Z,19Z)-O(16,17)/19:2(10Z,13Z)); PA(22:5(4Z,7Z,10Z,13Z,19Z)-O(16,17)/20:0); PA(22:5(4Z,7Z,10Z,13Z,19Z)-O(16,17)/20:1(11Z)); PA(22:5(4Z,7Z,10Z,13Z,19Z)-O(16,17)/20:2(11Z,14Z)); PA(22:5(4Z,7Z,10Z,13Z,19Z)-O(16,17)/20:3(5Z,8Z,11Z)); PA(22:5(4Z,7Z,10Z,13Z,19Z)-O(16,17)/20:3(8Z,11Z,14Z)); PA(22:5(4Z,7Z,10Z,13Z,19Z)-O(16,17)/20:4(5Z,8Z,11Z,14Z)); PA(22:5(4Z,7Z,10Z,13Z,19Z)-O(16,17)/20:4(8Z,11Z,14Z,17Z)); PA(22:5(4Z,7Z,10Z,13Z,19Z)-O(16,17)/20:5(5Z,8Z,11Z,14Z,17Z)); PA(22:5(4Z,7Z,10Z,13Z,19Z)-O(16,17)/21:0); PA(22:5(4Z,7Z,10Z,13Z,19Z)-O(16,17)/22:0); PA(22:5(4Z,7Z,10Z,13Z,19Z)-O(16,17)/22:1(13Z)); PA(22:5(4Z,7Z,10Z,13Z,19Z)-O(16,17)/22:2(13Z,16Z)); PA(22:5(4Z,7Z,10Z,13Z,19Z)-O(16,17)/22:4(7Z,10Z,13Z,16Z)); PA(22:5(4Z,7Z,10Z,13Z,19Z)-O(16,17)/22:5(4Z,7Z,10Z,13Z,16Z)); PA(22:5(4Z,7Z,10Z,13Z,19Z)-O(16,17)/22:5(7Z,10Z,13Z,16Z,19Z)); PA(22:5(4Z,7Z,10Z,13Z,19Z)-O(16,17)/22:6(4Z,7Z,10Z,13Z,16Z,19Z)); PA(22:5(4Z,7Z,10Z,13Z,19Z)-O(16,17)/24:0); PA(22:5(4Z,7Z,10Z,13Z,19Z)-O(16,17)/24:1(15Z)); PA(22:5(4Z,7Z,10Z,13Z,19Z)-O(16,17)/2:0); PA(22:5(4Z,7Z,10Z,13Z,19Z)-O(16,17)/8:0); PA(22:5(4Z,7Z,10Z,13Z,19Z)-O(16,17)/a-13:0); PA(22:5(4Z,7Z,10Z,13Z,19Z)-O(16,17)/a-15:0); PA(22:5(4Z,7Z,10Z,13Z,19Z)-O(16,17)/a-17:0); PA(22:5(4Z,7Z,10Z,13Z,19Z)-O(16,17)/a-21:0); PA(22:5(4Z,7Z,10Z,13Z,19Z)-O(16,17)/a-25:0); PA(22:5(4Z,7Z,10Z,13Z,19Z)-O(16,17)/i-12:0); PA(22:5(4Z,7Z,10Z,13Z,19Z)-O(16,17)/i-13:0); PA(22:5(4Z,7Z,10Z,13Z,19Z)-O(16,17)/i-14:0); PA(22:5(4Z,7Z,10Z,13Z,19Z)-O(16,17)/i-15:0); PA(22:5(4Z,7Z,10Z,13Z,19Z)-O(16,17)/i-16:0); PA(22:5(4Z,7Z,10Z,13Z,19Z)-O(16,17)/i-17:0); PA(22:5(4Z,7Z,10Z,13Z,19Z)-O(16,17)/i-18:0); PA(22:5(4Z,7Z,10Z,13Z,19Z)-O(16,17)/i-19:0); PA(22:5(4Z,7Z,10Z,13Z,19Z)-O(16,17)/i-20:0); PA(22:5(4Z,7Z,10Z,13Z,19Z)-O(16,17)/i-21:0); PA(22:5(4Z,7Z,10Z,13Z,19Z)-O(16,17)/i-22:0); PA(22:5(4Z,7Z,10Z,13Z,19Z)-O(16,17)/i-24:0); PA(22:5(4Z,7Z,10Z,13Z,19Z)-O(16,17)/P-16:0); PA(22:5(7Z,10Z,13Z,16Z,19Z)/14:0); PA(22:5(7Z,10Z,13Z,16Z,19Z)/14:1(9Z)); PA(22:5(7Z,10Z,13Z,16Z,19Z)/15:0); PA(22:5(7Z,10Z,13Z,16Z,19Z)/16:0); PA(22:5(7Z,10Z,13Z,16Z,19Z)/16:1(9Z)); PA(22:5(7Z,10Z,13Z,16Z,19Z)/18:0); PA(22:5(7Z,10Z,13Z,16Z,19Z)/18:1(11Z)); PA(22:5(7Z,10Z,13Z,16Z,19Z)/18:1(12Z)-2OH(9,10)); PA(22:5(7Z,10Z,13Z,16Z,19Z)/18:1(12Z)-O(9S,10R)); PA(22:5(7Z,10Z,13Z,16Z,19Z)/18:1(9Z)); PA(22:5(7Z,10Z,13Z,16Z,19Z)/18:1(9Z)-O(12,13)); PA(22:5(7Z,10Z,13Z,16Z,19Z)/18:2(10E,12Z)+=O(9)); PA(22:5(7Z,10Z,13Z,16Z,19Z)/18:2(9Z,11E)+=O(13)); PA(22:5(7Z,10Z,13Z,16Z,19Z)/18:2(9Z,12Z)); PA(22:5(7Z,10Z,13Z,16Z,19Z)/18:3(10,12,15)-OH(9)); PA(22:5(7Z,10Z,13Z,16Z,19Z)/18:3(6Z,9Z,12Z)); PA(22:5(7Z,10Z,13Z,16Z,19Z)/18:3(9,11,15)-OH(13)); PA(22:5(7Z,10Z,13Z,16Z,19Z)/18:3(9Z,12Z,15Z)); PA(22:5(7Z,10Z,13Z,16Z,19Z)/18:4(6Z,9Z,12Z,15Z)); PA(22:5(7Z,10Z,13Z,16Z,19Z)/20:0); PA(22:5(7Z,10Z,13Z,16Z,19Z)/20:1(11Z)); PA(22:5(7Z,10Z,13Z,16Z,19Z)/20:2(11Z,14Z)); PA(22:5(7Z,10Z,13Z,16Z,19Z)/20:3(5Z,11Z,14Z)-O(8,9)); PA(22:5(7Z,10Z,13Z,16Z,19Z)/20:3(5Z,8Z,11Z)); PA(22:5(7Z,10Z,13Z,16Z,19Z)/20:3(5Z,8Z,11Z)-O(14R,15S)); PA(22:5(7Z,10Z,13Z,16Z,19Z)/20:3(5Z,8Z,14Z)-O(11S,12R)); PA(22:5(7Z,10Z,13Z,16Z,19Z)/20:3(6,8,11)-OH(5)); PA(22:5(7Z,10Z,13Z,16Z,19Z)/20:3(8Z,11Z,14Z)); PA(22:5(7Z,10Z,13Z,16Z,19Z)/20:3(8Z,11Z,14Z)-2OH(5,6)); PA(22:5(7Z,10Z,13Z,16Z,19Z)/20:3(8Z,11Z,14Z)-O(5,6)); PA(22:5(7Z,10Z,13Z,16Z,19Z)/20:4(5E,8Z,12Z,14Z)-OH(11R)); PA(22:5(7Z,10Z,13Z,16Z,19Z)/20:4(5Z,7E,11Z,14Z)-OH(9)); PA(22:5(7Z,10Z,13Z,16Z,19Z)/20:4(5Z,8Z,10E,14Z)-OH(12S)); PA(22:5(7Z,10Z,13Z,16Z,19Z)/20:4(5Z,8Z,11Z,13E)+=O(15)); PA(22:5(7Z,10Z,13Z,16Z,19Z)/20:4(5Z,8Z,11Z,13E)-OH(15S)); PA(22:5(7Z,10Z,13Z,16Z,19Z)/20:4(5Z,8Z,11Z,14Z)); PA(22:5(7Z,10Z,13Z,16Z,19Z)/20:4(5Z,8Z,11Z,14Z)-OH(16R)); PA(22:5(7Z,10Z,13Z,16Z,19Z)/20:4(5Z,8Z,11Z,14Z)-OH(17)); PA(22:5(7Z,10Z,13Z,16Z,19Z)/20:4(5Z,8Z,11Z,14Z)-OH(18R)); PA(22:5(7Z,10Z,13Z,16Z,19Z)/20:4(5Z,8Z,11Z,14Z)-OH(19S)); PA(22:5(7Z,10Z,13Z,16Z,19Z)/20:4(5Z,8Z,11Z,14Z)-OH(20)); PA(22:5(7Z,10Z,13Z,16Z,19Z)/20:4(6E,8Z,11Z,13E)-2OH(5S,15S)); PA(22:5(7Z,10Z,13Z,16Z,19Z)/20:4(6E,8Z,11Z,14Z)+=O(5)); PA(22:5(7Z,10Z,13Z,16Z,19Z)/20:4(6E,8Z,11Z,14Z)-OH(5S)); PA(22:5(7Z,10Z,13Z,16Z,19Z)/20:4(6Z,8E,10E,14Z)-2OH(5S,12R)); PA(22:5(7Z,10Z,13Z,16Z,19Z)/20:4(7E,9E,11Z,13E)-3OH(5S,6R,15S)); PA(22:5(7Z,10Z,13Z,16Z,19Z)/20:4(8Z,11Z,14Z,17Z)); PA(22:5(7Z,10Z,13Z,16Z,19Z)/20:4(8Z,11Z,14Z,17Z)-2OH(5S,6R)); PA(22:5(7Z,10Z,13Z,16Z,19Z)/20:5(5Z,8Z,10E,14Z,17Z)-OH(12)); PA(22:5(7Z,10Z,13Z,16Z,19Z)/20:5(5Z,8Z,11Z,14Z,16E)-OH(18)); PA(22:5(7Z,10Z,13Z,16Z,19Z)/20:5(5Z,8Z,11Z,14Z,16E)-OH(18R)); PA(22:5(7Z,10Z,13Z,16Z,19Z)/20:5(5Z,8Z,11Z,14Z,17Z)); PA(22:5(7Z,10Z,13Z,16Z,19Z)/20:5(6E,8Z,11Z,14Z,17Z)-OH(5)); PA(22:5(7Z,10Z,13Z,16Z,19Z)/20:5(7Z,9Z,11E,13E,17Z)-3OH(5,6,15)); PA(22:5(7Z,10Z,13Z,16Z,19Z)/22:0); PA(22:5(7Z,10Z,13Z,16Z,19Z)/22:1(13Z)); PA(22:5(7Z,10Z,13Z,16Z,19Z)/22:2(13Z,16Z)); PA(22:5(7Z,10Z,13Z,16Z,19Z)/22:4(7Z,10Z,13Z,16Z)); PA(22:5(7Z,10Z,13Z,16Z,19Z)/22:5(4Z,7Z,10Z,13Z,16Z)); PA(22:5(7Z,10Z,13Z,16Z,19Z)/22:5(4Z,7Z,10Z,13Z,19Z)-O(16,17)); PA(22:5(7Z,10Z,13Z,16Z,19Z)/22:5(7Z,10Z,13Z,16Z,19Z)); PA(22:5(7Z,10Z,13Z,16Z,19Z)/22:6(4Z,7Z,10Z,12E,16Z,19Z)-OH(14)); PA(22:5(7Z,10Z,13Z,16Z,19Z)/22:6(4Z,7Z,10Z,13E,15E,19Z)-OH(17)); PA(22:5(7Z,10Z,13Z,16Z,19Z)/22:6(4Z,7Z,10Z,13Z,16Z,19Z)); PA(22:5(7Z,10Z,13Z,16Z,19Z)/22:6(4Z,7Z,11E,13Z,15E,19Z)-2OH(10S,17)); PA(22:5(7Z,10Z,13Z,16Z,19Z)/22:6(4Z,8Z,10Z,13Z,16Z,19Z)-OH(7)); PA(22:5(7Z,10Z,13Z,16Z,19Z)/22:6(5Z,7Z,10Z,13Z,16Z,19Z)-OH(4)); PA(22:5(7Z,10Z,13Z,16Z,19Z)/22:6(5Z,8E,10Z,13Z,15E,19Z)-2OH(7S, 17S)); PA(22:5(7Z,10Z,13Z,16Z,19Z)/24:0); PA(22:5(7Z,10Z,13Z,16Z,19Z)/24:1(15Z)); PA(22:5(7Z,10Z,13Z,16Z,19Z)/5-iso PGF2VI); PA(22:5(7Z,10Z,13Z,16Z,19Z)/6 keto-PGF1alpha); PA(22:5(7Z,10Z,13Z,16Z,19Z)/LTE4); PA(22:5(7Z,10Z,13Z,16Z,19Z)/PGD1); PA(22:5(7Z,10Z,13Z,16Z,19Z)/PGD2); PA(22:5(7Z,10Z,13Z,16Z,19Z)/PGE1); PA(22:5(7Z,10Z,13Z,16Z,19Z)/PGE2); PA(22:5(7Z,10Z,13Z,16Z,19Z)/PGF1alpha); PA(22:5(7Z,10Z,13Z,16Z,19Z)/PGF2alpha); PA(22:5(7Z,10Z,13Z,16Z,19Z)/PGJ2); PA(22:5(7Z,10Z,13Z,16Z,19Z)/TXB2); PA(22:6(4Z,7Z,10Z,12E,16Z,19Z)-OH(14)/10:0); PA(22:6(4Z,7Z,10Z,12E,16Z,19Z)-OH(14)/12:0); PA(22:6(4Z,7Z,10Z,12E,16Z,19Z)-OH(14)/13:0); PA(22:6(4Z,7Z,10Z,12E,16Z,19Z)-OH(14)/14:0); PA(22:6(4Z,7Z,10Z,12E,16Z,19Z)-OH(14)/14:1(9Z)); PA(22:6(4Z,7Z,10Z,12E,16Z,19Z)-OH(14)/15:0); PA(22:6(4Z,7Z,10Z,12E,16Z,19Z)-OH(14)/16:0); PA(22:6(4Z,7Z,10Z,12E,16Z,19Z)-OH(14)/16:1(9Z)); PA(22:6(4Z,7Z,10Z,12E,16Z,19Z)-OH(14)/17:0); PA(22:6(4Z,7Z,10Z,12E,16Z,19Z)-OH(14)/18:0); PA(22:6(4Z,7Z,10Z,12E,16Z,19Z)-OH(14)/18:1(11Z)); PA(22:6(4Z,7Z,10Z,12E,16Z,19Z)-OH(14)/18:1(9Z)); PA(22:6(4Z,7Z,10Z,12E,16Z,19Z)-OH(14)/18:2(9Z,11Z)); PA(22:6(4Z,7Z,10Z,12E,16Z,19Z)-OH(14)/18:2(9Z,12Z)); PA(22:6(4Z,7Z,10Z,12E,16Z,19Z)-OH(14)/18:3(6Z,9Z,12Z)); PA(22:6(4Z,7Z,10Z,12E,16Z,19Z)-OH(14)/18:3(9Z,12Z,15Z)); PA(22:6(4Z,7Z,10Z,12E,16Z,19Z)-OH(14)/18:4(6Z,9Z,12Z,15Z)); PA(22:6(4Z,7Z,10Z,12E,16Z,19Z)-OH(14)/19:0); PA(22:6(4Z,7Z,10Z,12E,16Z,19Z)-OH(14)/19:2(10Z,13Z)); PA(22:6(4Z,7Z,10Z,12E,16Z,19Z)-OH(14)/20:0); PA(22:6(4Z,7Z,10Z,12E,16Z,19Z)-OH(14)/20:1(11Z)); PA(22:6(4Z,7Z,10Z,12E,16Z,19Z)-OH(14)/20:3(5Z,8Z,11Z)); PA(22:6(4Z,7Z,10Z,12E,16Z,19Z)-OH(14)/20:3(8Z,11Z,14Z)); PA(22:6(4Z,7Z,10Z,12E,16Z,19Z)-OH(14)/20:4(5Z,8Z,11Z,14Z)); PA(22:6(4Z,7Z,10Z,12E,16Z,19Z)-OH(14)/20:4(8Z,11Z,14Z,17Z)); PA(22:6(4Z,7Z,10Z,12E,16Z,19Z)-OH(14)/20:5(5Z,8Z,11Z,14Z,17Z)); PA(22:6(4Z,7Z,10Z,12E,16Z,19Z)-OH(14)/21:0); PA(22:6(4Z,7Z,10Z,12E,16Z,19Z)-OH(14)/22:0); PA(22:6(4Z,7Z,10Z,12E,16Z,19Z)-OH(14)/22:1(13Z)); PA(22:6(4Z,7Z,10Z,12E,16Z,19Z)-OH(14)/22:2(13Z,16Z)); PA(22:6(4Z,7Z,10Z,12E,16Z,19Z)-OH(14)/22:4(7Z,10Z,13Z,16Z)); PA(22:6(4Z,7Z,10Z,12E,16Z,19Z)-OH(14)/22:5(4Z,7Z,10Z,13Z,16Z)); PA(22:6(4Z,7Z,10Z,12E,16Z,19Z)-OH(14)/22:5(7Z,10Z,13Z,16Z,19Z)); PA(22:6(4Z,7Z,10Z,12E,16Z,19Z)-OH(14)/22:6(4Z,7Z,10Z,13Z,16Z,19Z)); PA(22:6(4Z,7Z,10Z,12E,16Z,19Z)-OH(14)/24:0); PA(22:6(4Z,7Z,10Z,12E,16Z,19Z)-OH(14)/24:1(15Z)); PA(22:6(4Z,7Z,10Z,12E,16Z,19Z)-OH(14)/2:0); PA(22:6(4Z,7Z,10Z,12E,16Z,19Z)-OH(14)/8:0); PA(22:6(4Z,7Z,10Z,12E,16Z,19Z)-OH(14)/a-13:0); PA(22:6(4Z,7Z,10Z,12E,16Z,19Z)-OH(14)/a-15:0); PA(22:6(4Z,7Z,10Z,12E,16Z,19Z)-OH(14)/a-17:0); PA(22:6(4Z,7Z,10Z,12E,16Z,19Z)-OH(14)/a-21:0); PA(22:6(4Z,7Z,10Z,12E,16Z,19Z)-OH(14)/a-25:0); PA(22:6(4Z,7Z,10Z,12E,16Z,19Z)-OH(14)/i-12:0); PA(22:6(4Z,7Z,10Z,12E,16Z,19Z)-OH(14)/i-13:0); PA(22:6(4Z,7Z,10Z,12E,16Z,19Z)-OH(14)/i-14:0); PA(22:6(4Z,7Z,10Z,12E,16Z,19Z)-OH(14)/i-15:0); PA(22:6(4Z,7Z,10Z,12E,16Z,19Z)-OH(14)/i-16:0); PA(22:6(4Z,7Z,10Z,12E,16Z,19Z)-OH(14)/i-17:0); PA(22:6(4Z,7Z,10Z,12E,16Z,19Z)-OH(14)/i-18:0); PA(22:6(4Z,7Z,10Z,12E,16Z,19Z)-OH(14)/i-19:0); PA(22:6(4Z,7Z,10Z,12E,16Z,19Z)-OH(14)/i-20:0); PA(22:6(4Z,7Z,10Z,12E,16Z,19Z)-OH(14)/i-21:0); PA(22:6(4Z,7Z,10Z,12E,16Z,19Z)-OH(14)/i-22:0); PA(22:6(4Z,7Z,10Z,12E,16Z,19Z)-OH(14)/i-24:0); PA(22:6(4Z,7Z,10Z,12E,16Z,19Z)-OH(14)/P-16:0); PA(22:6(4Z,7Z,10Z,13E,15E,19Z)-OH(17)/10:0); PA(22:6(4Z,7Z,10Z,13E,15E,19Z)-OH(17)/12:0); PA(22:6(4Z,7Z,10Z,13E,15E,19Z)-OH(17)/13:0); PA(22:6(4Z,7Z,10Z,13E,15E,19Z)-OH(17)/14:0); PA(22:6(4Z,7Z,10Z,13E,15E,19Z)-OH(17)/14:1(9Z)); PA(22:6(4Z,7Z,10Z,13E,15E,19Z)-OH(17)/15:0); PA(22:6(4Z,7Z,10Z,13E,15E,19Z)-OH(17)/16:0); PA(22:6(4Z,7Z,10Z,13E,15E,19Z)-OH(17)/16:1(9Z)); PA(22:6(4Z,7Z,10Z,13E,15E,19Z)-OH(17)/17:0); PA(22:6(4Z,7Z,10Z,13E,15E,19Z)-OH(17)/18:0); PA(22:6(4Z,7Z,10Z,13E,15E,19Z)-OH(17)/18:1(11Z)); PA(22:6(4Z,7Z,10Z,13E,15E,19Z)-OH(17)/18:1(9Z)); PA(22:6(4Z,7Z,10Z,13E,15E,19Z)-OH(17)/18:2(9Z,11Z)); PA(22:6(4Z,7Z,10Z,13E,15E,19Z)-OH(17)/18:2(9Z,12Z)); PA(22:6(4Z,7Z,10Z,13E,15E,19Z)-OH(17)/18:3(6Z,9Z,12Z)); PA(22:6(4Z,7Z,10Z,13E,15E,19Z)-OH(17)/18:3(9Z,12Z,15Z)); PA(22:6(4Z,7Z,10Z,13E,15E,19Z)-OH(17)/18:4(6Z,9Z,12Z,15Z)); PA(22:6(4Z,7Z,10Z,13E,15E,19Z)-OH(17)/19:0); PA(22:6(4Z,7Z,10Z,13E,15E,19Z)-OH(17)/19:2(10Z,13Z)); PA(22:6(4Z,7Z,10Z,13E,15E,19Z)-OH(17)/20:0); PA(22:6(4Z,7Z,10Z,13E,15E,19Z)-OH(17)/20:1(11Z)); PA(22:6(4Z,7Z,10Z,13E,15E,19Z)-OH(17)/20:2(11Z,14Z)); PA(22:6(4Z,7Z,10Z,13E,15E,19Z)-OH(17)/20:3(5Z,8Z,11Z)); PA(22:6(4Z,7Z,10Z,13E,15E,19Z)-OH(17)/20:3(8Z,11Z,14Z)); PA(22:6(4Z,7Z,10Z,13E,15E,19Z)-OH(17)/20:4(5Z,8Z,11Z,14Z)); PA(22:6(4Z,7Z,10Z,13E,15E,19Z)-OH(17)/20:4(8Z,11Z,14Z,17Z)); PA(22:6(4Z,7Z,10Z,13E,15E,19Z)-OH(17)/20:5(5Z,8Z,11Z,14Z,17Z)); PA(22:6(4Z,7Z,10Z,13E,15E,19Z)-OH(17)/21:0); PA(22:6(4Z,7Z,10Z,13E,15E,19Z)-OH(17)/22:0); PA(22:6(4Z,7Z,10Z,13E,15E,19Z)-OH(17)/22:1(13Z)); PA(22:6(4Z,7Z,10Z,13E,15E,19Z)-OH(17)/22:2(13Z,16Z)); PA(22:6(4Z,7Z,10Z,13E,15E,19Z)-OH(17)/22:4(7Z,10Z,13Z,16Z)); PA(22:6(4Z,7Z,10Z,13E,15E,19Z)-OH(17)/22:5(4Z,7Z,10Z,13Z,16Z)); PA(22:6(4Z,7Z,10Z,13E,15E,19Z)-OH(17)/22:5(7Z,10Z,13Z,16Z,19Z)); PA(22:6(4Z,7Z,10Z,13E,15E,19Z)-OH(17)/22:6(4Z,7Z,10Z,13Z,16Z,19Z)); PA(22:6(4Z,7Z,10Z,13E,15E,19Z)-OH(17)/24:0); PA(22:6(4Z,7Z,10Z,13E,15E,19Z)-OH(17)/24:1(15Z)); PA(22:6(4Z,7Z,10Z,13E,15E,19Z)-OH(17)/2:0); PA(22:6(4Z,7Z,10Z,13E,15E,19Z)-OH(17)/8:0); PA(22:6(4Z,7Z,10Z,13E,15E,19Z)-OH(17)/a-13:0); PA(22:6(4Z,7Z,10Z,13E,15E,19Z)-OH(17)/a-15:0); PA(22:6(4Z,7Z,10Z,13E,15E,19Z)-OH(17)/a-17:0); PA(22:6(4Z,7Z,10Z,13E,15E,19Z)-OH(17)/a-21:0); PA(22:6(4Z,7Z,10Z,13E,15E,19Z)-OH(17)/a-25:0); PA(22:6(4Z,7Z,10Z,13E,15E,19Z)-OH(17)/i-12:0); PA(22:6(4Z,7Z,10Z,13E,15E,19Z)-OH(17)/i-13:0); PA(22:6(4Z,7Z,10Z,13E,15E,19Z)-OH(17)/i-14:0); PA(22:6(4Z,7Z,10Z,13E,15E,19Z)-OH(17)/i-15:0); PA(22:6(4Z,7Z,10Z,13E,15E,19Z)-OH(17)/i-16:0); PA(22:6(4Z,7Z,10Z,13E,15E,19Z)-OH(17)/i-17:0); PA(22:6(4Z,7Z,10Z,13E,15E,19Z)-OH(17)/i-18:0); PA(22:6(4Z,7Z,10Z,13E,15E,19Z)-OH(17)/i-19:0); PA(22:6(4Z,7Z,10Z,13E,15E,19Z)-OH(17)/i-20:0); PA(22:6(4Z,7Z,10Z,13E,15E,19Z)-OH(17)/i-21:0); PA(22:6(4Z,7Z,10Z,13E,15E,19Z)-OH(17)/i-22:0); PA(22:6(4Z,7Z,10Z,13E,15E,19Z)-OH(17)/i-24:0); PA(22:6(4Z,7Z,10Z,13E,15E,19Z)-OH(17)/P-16:0); PA(22:6(4Z,7Z,10Z,13Z,16Z,19Z)/14:0); PA(22:6(4Z,7Z,10Z,13Z,16Z,19Z)/14:1(9Z)); PA(22:6(4Z,7Z,10Z,13Z,16Z,19Z)/15:0); PA(22:6(4Z,7Z,10Z,13Z,16Z,19Z)/16:0); PA(22:6(4Z,7Z,10Z,13Z,16Z,19Z)/16:1(9Z))